Pathway: Carbon metabolism - Methylacidimicrobium sp. AP8
KEGG pathway meap01200
Organism: Methylacidimicrobium sp. AP8 (Prokaryotes > Bacteria > Verrucomicrobiota > Methylacidimicrobium)
Genes are placed on KEGG's reference pathway by orthology. The organism may not use every step.
Class: Pathway map

Reductive pentose phosphate cycle (Calvin cycle) (module M00165, complete in this genome)
(1) CO2 + D-Ribulose 1,5-bisphosphate => 3-Phospho-D-glycerate. D-Ribulose 1,5-bisphosphate + CO2 + H2O <=> 2 3-Phospho-D-glycerate (R00024, EC 4.1.1.39). Catalysed by ribulose-bisphosphate carboxylase large chain: cbbL (MTHMO_1811); ribulose-bisphosphate carboxylase small chain: cbbS (MTHMO_1810).
(2) 3-Phospho-D-glycerate <=> 3-Phospho-D-glyceroyl phosphate. ATP + 3-Phospho-D-glycerate <=> ADP + 3-Phospho-D-glyceroyl phosphate (R01512, EC 2.7.2.3). Catalysed by phosphoglycerate kinase: pgk (MTHMO_1141).
(3) 3-Phospho-D-glyceroyl phosphate <=> D-Glyceraldehyde 3-phosphate. D-Glyceraldehyde 3-phosphate + Orthophosphate + NAD+ <=> 3-Phospho-D-glyceroyl phosphate + NADH + H+ (R01061, EC 1.2.1.12). Catalysed by glyceraldehyde 3-phosphate dehydrogenase (phosphorylating): gapA (MTHMO_1142).
(4) D-Glyceraldehyde 3-phosphate <=> Glycerone phosphate (R01015, EC 5.3.1.1). Catalysed by triosephosphate isomerase (TIM): tpiA (MTHMO_1140).
(5) D-Glyceraldehyde 3-phosphate + Glycerone phosphate <=> D-Fructose 1,6-bisphosphate. D-Fructose 1,6-bisphosphate <=> Glycerone phosphate + D-Glyceraldehyde 3-phosphate (R01068, EC 4.1.2.13). Catalysed by fructose-bisphosphate aldolase, class II: fba (MTHMO_2265); fructose-bisphosphate aldolase / 6-deoxy-5-ketofructose 1-phosphate synthase: fba (MTHMO_0280).
(6) D-Fructose 1,6-bisphosphate => D-Fructose 6-phosphate. D-Fructose 1,6-bisphosphate + H2O <=> D-Fructose 6-phosphate + Orthophosphate (R00762, EC 3.1.3.11). Catalysed by fructose-1,6-bisphosphatase I / sedoheptulose-1,7-bisphosphatase: fbp (MTHMO_1633).
(7) D-Fructose 6-phosphate + D-Glyceraldehyde 3-phosphate <=> D-Erythrose 4-phosphate + D-Xylulose 5-phosphate (R01067, EC 2.2.1.1). Catalysed by transketolase: tktA (MTHMO_1807).
(8) D-Erythrose 4-phosphate + Glycerone phosphate => Sedoheptulose 1,7-bisphosphate. Sedoheptulose 1,7-bisphosphate <=> Glycerone phosphate + D-Erythrose 4-phosphate (R01829, EC 4.1.2.13). Catalysed by fructose-bisphosphate aldolase, class II: fba.
(9) From the product of step 7: D-Erythrose 4-phosphate + D-Fructose 6-phosphate <=> Sedoheptulose 7-phosphate + D-Glyceraldehyde 3-phosphate. Sedoheptulose 7-phosphate + D-Glyceraldehyde 3-phosphate <=> D-Erythrose 4-phosphate + D-Fructose 6-phosphate (R08575, EC 2.2.1.2). Catalysed by transaldolase: tal (MTHMO_2276).
(10) From the product of step 8: Sedoheptulose 1,7-bisphosphate => Sedoheptulose 7-phosphate. Sedoheptulose 1,7-bisphosphate + H2O <=> Sedoheptulose 7-phosphate + Orthophosphate (R01845, EC 3.1.3.11, 3.1.3.37). Catalysed by fructose-1,6-bisphosphatase I / sedoheptulose-1,7-bisphosphatase: fbp.
(11) Sedoheptulose 7-phosphate + D-Glyceraldehyde 3-phosphate <=> D-Ribose 5-phosphate + D-Xylulose 5-phosphate (R01641, EC 2.2.1.1). Catalysed by transketolase: tktA.
(12) D-Ribose 5-phosphate <=> D-Ribulose 5-phosphate (R01056, EC 5.3.1.6). Catalysed by ribose 5-phosphate isomerase B: ywlF (MTHMO_1949).
(13) From the product of step 11: D-Xylulose 5-phosphate <=> D-Ribulose 5-phosphate. D-Ribulose 5-phosphate <=> D-Xylulose 5-phosphate (R01529, EC 5.1.3.1). Catalysed by ribulose-phosphate 3-epimerase: rpe (MTHMO_0671), MTHMO_1303.
(14) D-Ribulose 5-phosphate => D-Ribulose 1,5-bisphosphate. ATP + D-Ribulose 5-phosphate <=> ADP + D-Ribulose 1,5-bisphosphate (R01523, EC 2.7.1.19). Catalysed by phosphoribulokinase: prkB (MTHMO_1632).

Pentose phosphate pathway (Pentose phosphate cycle) (module M00004, complete in this genome)
(1) beta-D-Glucose 6-phosphate => D-Glucono-1,5-lactone 6-phosphate. beta-D-Glucose 6-phosphate + NADP+ <=> D-Glucono-1,5-lactone 6-phosphate + NADPH + H+ (R02736, EC 1.1.1.363, 1.1.1.49). Catalysed by glucose-6-phosphate 1-dehydrogenase: zwf (MTHMO_1416), zwf (MTHMO_2095). Alternatively: beta-D-Glucose 6-phosphate + NAD+ <=> D-Glucono-1,5-lactone 6-phosphate + NADH + H+ (R10907, EC 1.1.1.363). Catalysed by glucose-6-phosphate 1-dehydrogenase: zwf.
(2) D-Glucono-1,5-lactone 6-phosphate => 6-Phospho-D-gluconate. D-Glucono-1,5-lactone 6-phosphate + H2O <=> 6-Phospho-D-gluconate (R02035, EC 3.1.1.31). Catalysed by 6-phosphogluconolactonase: pgl (MTHMO_2094).
(3) 6-Phospho-D-gluconate => D-Ribulose 5-phosphate. 6-Phospho-D-gluconate + NADP+ <=> D-Ribulose 5-phosphate + CO2 + NADPH + H+ (R01528, EC 1.1.1.44). Catalysed by 6-phosphogluconate dehydrogenase: gnd (MTHMO_1674). Alternatively: 6-Phospho-D-gluconate + NAD+ <=> D-Ribulose 5-phosphate + CO2 + NADH + H+ (R10221, EC 1.1.1.343). Catalysed by 6-phosphogluconate dehydrogenase: gnd.
(4) D-Ribulose 5-phosphate <=> D-Xylulose 5-phosphate. Reaction R01529 (rpe, MTHMO_1303), as in step 13 of module M00165.
(5) From the product of step 3: D-Ribulose 5-phosphate <=> D-Ribose 5-phosphate. Reaction R01056 (ywlF), as in step 12 of module M00165.
(6) D-Ribose 5-phosphate + D-Xylulose 5-phosphate <=> Sedoheptulose 7-phosphate + D-Glyceraldehyde 3-phosphate. Reaction R01641 (tktA), as in step 11 of module M00165.
(7) Sedoheptulose 7-phosphate + D-Glyceraldehyde 3-phosphate <=> D-Erythrose 4-phosphate + D-Fructose 6-phosphate. Reaction R08575 (tal), as in step 9 of module M00165.
(8) D-Erythrose 4-phosphate + D-Xylulose 5-phosphate <=> D-Fructose 6-phosphate + D-Glyceraldehyde 3-phosphate. Reaction R01067 (tktA), as in step 7 of module M00165.
(9) D-Fructose 6-phosphate <=> alpha-D-Glucose 6-phosphate. alpha-D-Glucose 6-phosphate <=> D-Fructose 6-phosphate (R13199, EC 5.3.1.9). Catalysed by glucose-6-phosphate isomerase: pgi (MTHMO_1723).
(10) alpha-D-Glucose 6-phosphate <=> beta-D-Glucose 6-phosphate (R02739, EC 5.3.1.9). Catalysed by glucose-6-phosphate isomerase: pgi.

Glycolysis (Embden-Meyerhof pathway), glucose => pyruvate (module M00001, complete in this genome)
(1) alpha-D-Glucose => alpha-D-Glucose 6-phosphate. Polyphosphate + alpha-D-Glucose <=> Polyphosphate + alpha-D-Glucose 6-phosphate (R02189, EC 2.7.1.63). Catalysed by polyphosphate glucokinase: MTHMO_1846.
(2) alpha-D-Glucose 6-phosphate <=> D-Fructose 6-phosphate. Reaction R13199 (pgi), as in step 9 of module M00004.
(3) D-Fructose 6-phosphate => D-Fructose 1,6-bisphosphate. ATP + D-Fructose 6-phosphate <=> ADP + D-Fructose 1,6-bisphosphate (R00756, EC 2.7.1.11). Catalysed by ATP-dependent phosphofructokinase / diphosphate-dependent phosphofructokinase: pfkA (MTHMO_0286).
(4) D-Fructose 1,6-bisphosphate <=> Glycerone phosphate + D-Glyceraldehyde 3-phosphate. Reaction R01068 (fba), as in step 5 of module M00165.
(5) Glycerone phosphate <=> D-Glyceraldehyde 3-phosphate. Reaction R01015 (tpiA), as in step 4 of module M00165.
(6) D-Glyceraldehyde 3-phosphate <=> 3-Phospho-D-glyceroyl phosphate. Reaction R01061 (gapA), as in step 3 of module M00165.
(7) 3-Phospho-D-glyceroyl phosphate <=> 3-Phospho-D-glycerate. Reaction R01512 (pgk), as in step 2 of module M00165.
(8) 3-Phospho-D-glycerate <=> 2-Phospho-D-glycerate. 2-Phospho-D-glycerate <=> 3-Phospho-D-glycerate (R01518, EC 5.4.2.11). Catalysed by 2,3-bisphosphoglycerate-dependent phosphoglycerate mutase: gpmA (MTHMO_1713).
(9) 2-Phospho-D-glycerate <=> Phosphoenolpyruvate. 2-Phospho-D-glycerate <=> Phosphoenolpyruvate + H2O (R00658, EC 4.2.1.11). Catalysed by enolase 1/2/3: eno (MTHMO_0302).
(10) Phosphoenolpyruvate => Pyruvate. ATP + Pyruvate <=> ADP + Phosphoenolpyruvate (R00200, EC 2.7.1.40). Catalysed by pyruvate kinase: MTHMO_0364, pyk (MTHMO_2215).

Citrate cycle (TCA cycle, Krebs cycle) (module M00009, complete in this genome)
(1) Acetyl-CoA + Oxaloacetate <=> Citrate. Citrate + CoA <=> Acetyl-CoA + H2O + Oxaloacetate (R00351, EC 2.3.3.5). Catalysed by 2-methylcitrate synthase: gltA (MTHMO_1904).
(2) Citrate => Isocitrate. Citrate <=> cis-Aconitate + H2O (R01325, EC 4.2.1.3). Catalysed by aconitate hydratase: acnA (MTHMO_1134). Then: Isocitrate <=> cis-Aconitate + H2O (R01900, EC 4.2.1.3). Catalysed by aconitate hydratase: acnA. Alternatively: Citrate <=> Isocitrate (R01324, EC 4.2.1.3). Catalysed by aconitate hydratase: acnA.
(3) Isocitrate => 2-Oxoglutarate. Isocitrate + NADP+ <=> Oxalosuccinate + NADPH + H+ (R01899, EC 1.1.1.42). Catalysed by isocitrate dehydrogenase: icd (MTHMO_0571). Then: Oxalosuccinate <=> 2-Oxoglutarate + CO2 (R00268, EC 1.1.1.42). Catalysed by isocitrate dehydrogenase: icd. Alternatively: Isocitrate + NADP+ <=> 2-Oxoglutarate + CO2 + NADPH + H+ (R00267, EC 1.1.1.42). Catalysed by isocitrate dehydrogenase: icd.
(4) 2-Oxoglutarate + Enzyme N6-(lipoyl)lysine => [Dihydrolipoyllysine-residue succinyltransferase] S-succinyldihydrolipoyllysine. 2-Oxoglutarate + Thiamin diphosphate <=> 3-Carboxy-1-hydroxypropyl-ThPP + CO2 (R00621, EC 1.2.4.2). Catalysed by 2-oxoglutarate dehydrogenase E1 component: sucA (MTHMO_2229). Then: 3-Carboxy-1-hydroxypropyl-ThPP + Enzyme N6-(lipoyl)lysine <=> [Dihydrolipoyllysine-residue succinyltransferase] S-succinyldihydrolipoyllysine + Thiamin diphosphate (R03316, EC 1.2.4.2). Catalysed by 2-oxoglutarate dehydrogenase E1 component: sucA. Alternatively: 2-Oxoglutarate + Enzyme N6-(lipoyl)lysine <=> [Dihydrolipoyllysine-residue succinyltransferase] S-succinyldihydrolipoyllysine + CO2 (R01700, EC 1.2.4.2). Catalysed by 2-oxoglutarate dehydrogenase E1 component: sucA.
(5) [Dihydrolipoyllysine-residue succinyltransferase] S-succinyldihydrolipoyllysine => Succinyl-CoA + Enzyme N6-(dihydrolipoyl)lysine. Succinyl-CoA + Enzyme N6-(dihydrolipoyl)lysine <=> CoA + [Dihydrolipoyllysine-residue succinyltransferase] S-succinyldihydrolipoyllysine (R02570, EC 2.3.1.61). Catalysed by 2-oxoglutarate dehydrogenase E2 component (dihydrolipoamide succinyltransferase): sucB (MTHMO_2228).
(6) Enzyme N6-(dihydrolipoyl)lysine => Enzyme N6-(lipoyl)lysine. Enzyme N6-(dihydrolipoyl)lysine + NAD+ <=> Enzyme N6-(lipoyl)lysine + NADH + H+ (R07618, EC 1.8.1.4). Catalysed by dihydrolipoyl dehydrogenase: MTHMO_1578, lpd (MTHMO_1753), MTHMO_2227.
(7) Succinyl-CoA <=> Succinate. ATP + Succinate + CoA <=> ADP + Orthophosphate + Succinyl-CoA (R00405, EC 6.2.1.5). Catalysed by succinyl-CoA synthetase alpha subunit: sucD (MTHMO_1153); succinyl-CoA synthetase beta subunit: sucC (MTHMO_1152).
(8) Succinate <=> Fumarate. Quinone + Succinate <=> Hydroquinone + Fumarate (R02164, EC 1.3.5.1). Catalysed by succinate dehydrogenase flavoprotein subunit: frdA (MTHMO_0310); succinate dehydrogenase iron-sulfur subunit: sdhB (MTHMO_0311); succinate dehydrogenase cytochrome b subunit: sdhC (MTHMO_0309).
(9) Fumarate <=> (S)-Malate. (S)-Malate <=> Fumarate + H2O (R01082, EC 4.2.1.2). Catalysed by fumarate hydratase, class II: fumC (MTHMO_0708).
(10) (S)-Malate <=> Oxaloacetate. (S)-Malate + NAD+ <=> Oxaloacetate + NADH + H+ (R00342, EC 1.1.1.37). Catalysed by malate dehydrogenase: mdh (MTHMO_0496).

Glycine cleavage system (module M00621, complete in this genome)
(1) Glycine + Lipoylprotein <=> [Protein]-S8-aminomethyldihydrolipoyllysine + CO2 (R03425, EC 1.4.4.2). Catalysed by glycine cleavage system P protein (glycine dehydrogenase): gcvP (MTHMO_0128).
(2) [Protein]-S8-aminomethyldihydrolipoyllysine + Tetrahydrofolate <=> Dihydrolipoylprotein + 5,10-Methylenetetrahydrofolate + Ammonia (R04125, EC 2.1.2.10). Catalysed by glycine cleavage system T protein (aminomethyltransferase): gcvT (MTHMO_0130).
(3) Dihydrolipoylprotein => Lipoylprotein. Dihydrolipoylprotein + NAD+ <=> Lipoylprotein + NADH + H+ (R03815, EC 1.8.1.4). Catalysed by dihydrolipoyl dehydrogenase: MTHMO_1578, lpd, MTHMO_2227.
(4) From the substrate of step 2: Glycine + Tetrahydrofolate => Ammonia + 5,10-Methylenetetrahydrofolate. Glycine + Tetrahydrofolate + NAD+ <=> 5,10-Methylenetetrahydrofolate + Ammonia + CO2 + NADH + H+ (R01221, EC 1.4.1.27). Catalysed by glycine cleavage system P protein (glycine dehydrogenase): gcvP; dihydrolipoyl dehydrogenase: MTHMO_1578, lpd, MTHMO_2227; glycine cleavage system T protein (aminomethyltransferase): gcvT; glycine cleavage system H protein: gcvH (MTHMO_0129).

Cysteine biosynthesis, serine => cysteine (module M00021, complete in this genome)
(1) L-Serine => O-Acetyl-L-serine. L-Serine + Acetyl-CoA <=> O-Acetyl-L-serine + CoA (R00586, EC 2.3.1.30). Catalysed by serine O-acetyltransferase: srpH (MTHMO_2368).
(2) O-Acetyl-L-serine + Hydrogen sulfide => L-Cysteine. O-Acetyl-L-serine + Hydrogen sulfide <=> L-Cysteine + Acetate (R00897, EC 2.5.1.47). Catalysed by cysteine synthase: cysK (MTHMO_2207).

Serine biosynthesis, glycerate-3P => serine (module M00020, partly present)
(1) 3-Phospho-D-glycerate => 3-Phosphonooxypyruvate. 3-Phospho-D-glycerate + NAD+ <=> 3-Phosphonooxypyruvate + NADH + H+ (R01513, EC 1.1.1.95). Catalysed by D-3-phosphoglycerate dehydrogenase / 2-oxoglutarate reductase: serA (MTHMO_1802).
(2) 3-Phosphonooxypyruvate => O-Phospho-L-serine. Reaction R04173. No gene is listed for this step.
(3) O-Phospho-L-serine => L-Serine. O-Phospho-L-serine + H2O <=> L-Serine + Orthophosphate (R00582, EC 3.1.3.3). Catalysed by phosphoserine phosphatase: phoE (MTHMO_1806).

Further reactions
- Acetyl-CoA => Malonyl-CoA. ATP + Acetyl-CoA + HCO3- <=> ADP + Orthophosphate + Malonyl-CoA (R00742, EC 6.4.1.2). Catalysed by acetyl-CoA carboxylase, biotin carboxylase subunit: pycA (MTHMO_1880); acetyl-CoA carboxylase carboxyl transferase subunit alpha: accA (MTHMO_0521); acetyl-CoA carboxylase carboxyl transferase subunit beta: accD (MTHMO_0518); acetyl-CoA carboxylase biotin carboxyl carrier protein: accB (MTHMO_1072).
- Pyruvate => Phosphoenolpyruvate. ATP + Pyruvate + H2O <=> AMP + Phosphoenolpyruvate + Orthophosphate (R00199, EC 2.7.9.2). Catalysed by pyruvate, water dikinase: pps (MTHMO_0033).
- Phosphoenolpyruvate => Oxaloacetate. Orthophosphate + Oxaloacetate <=> H2O + Phosphoenolpyruvate + CO2 (R00345, EC 4.1.1.31). Catalysed by phosphoenolpyruvate carboxylase: ppc (MTHMO_2102).
- D-Ribulose 1,5-bisphosphate => 2-Phosphoglycolate + 3-Phospho-D-glycerate. D-Ribulose 1,5-bisphosphate + Oxygen <=> 3-Phospho-D-glycerate + 2-Phosphoglycolate (R03140, EC 4.1.1.39). Catalysed by ribulose-bisphosphate carboxylase large chain: cbbL; ribulose-bisphosphate carboxylase small chain: cbbS.
- Glycine => L-Serine. 5,10-Methylenetetrahydrofolate + Glycine + H2O <=> Tetrahydrofolate + L-Serine (R00945, EC 2.1.2.1). Catalysed by glycine hydroxymethyltransferase: glyA (MTHMO_0913).
- (S)-Malate <=> Pyruvate. (S)-Malate + NAD+ <=> Pyruvate + CO2 + NADH + H+ (R00214, EC 1.1.1.38). Catalysed by malate dehydrogenase (oxaloacetate-decarboxylating): MTHMO_1727.
- Acetate <=> Acetyl phosphate. ATP + Acetate <=> ADP + Acetyl phosphate (R00315, EC 2.7.2.1). Catalysed by acetate kinase: ackA (MTHMO_0263).
- Acetate => Acetyl-CoA. ATP + Acetate + CoA <=> AMP + Diphosphate + Acetyl-CoA (R00235, EC 6.2.1.1). Catalysed by acetyl-CoA synthetase: acs (MTHMO_1950).
- Formate + Tetrahydrofolate => 10-Formyltetrahydrofolate. Tetrahydrofolate + Formate + ATP <=> ADP + Orthophosphate + 10-Formyltetrahydrofolate (R00943, EC 6.3.4.3). Catalysed by formate--tetrahydrofolate ligase: fhs (MTHMO_2088).
- 10-Formyltetrahydrofolate => 5,10-Methenyltetrahydrofolate. 5,10-Methenyltetrahydrofolate + H2O <=> 10-Formyltetrahydrofolate + H+ (R01655, EC 3.5.4.9). Catalysed by methylenetetrahydrofolate dehydrogenase (NADP+) / methenyltetrahydrofolate cyclohydrolase: folD (MTHMO_0721).
- 5,10-Methenyltetrahydrofolate => 5,10-Methylenetetrahydrofolate. 5,10-Methylenetetrahydrofolate + NADP+ <=> 5,10-Methenyltetrahydrofolate + NADPH (R01220, EC 1.5.1.5). Catalysed by methylenetetrahydrofolate dehydrogenase (NADP+) / methenyltetrahydrofolate cyclohydrolase: folD.
- Methane => Methanol. Methane + Hydroquinone + Oxygen <=> Methanol + Quinone + H2O (R09518, EC 1.14.18.3). Catalysed by methane monooxygenase subunit A: pmoA1 (MTHMO_0894), pmoA2 (MTHMO_0897); methane/ammonia monooxygenase subunit B: pmoB1 (MTHMO_0895), pmoB2 (MTHMO_0898); methane/ammonia monooxygenase subunit C: pmoC1 (MTHMO_0893), pmoC2 (MTHMO_0896).
- D-Ribose 5-phosphate <=> 5-Phospho-alpha-D-ribose 1-diphosphate. ATP + D-Ribose 5-phosphate <=> AMP + 5-Phospho-alpha-D-ribose 1-diphosphate (R01049, EC 2.7.6.1). Catalysed by ribose-phosphate pyrophosphokinase: prs (MTHMO_1542).
- 2-Oxoglutarate <=> L-Glutamate. L-Glutamate + NADP+ + H2O <=> 2-Oxoglutarate + Ammonia + NADPH + H+ (R00248, EC 1.4.1.3). Catalysed by glutamate dehydrogenase (NAD(P)+): gdhA (MTHMO_2125).
- (Z)-But-2-ene-1,2,3-tricarboxylate <=> (2S,3R)-3-Hydroxybutane-1,2,3-tricarboxylate. (2S,3R)-3-Hydroxybutane-1,2,3-tricarboxylate <=> (Z)-But-2-ene-1,2,3-tricarboxylate + H2O (R04425, EC 4.2.1.99). Catalysed by aconitate hydratase A / 2-methylisocitrate dehydratase: acnA.
- Pyruvate => Acetyl-CoA. Pyruvate + CoA + NAD+ <=> Acetyl-CoA + CO2 + NADH + H+ (R00209, EC 1.2.1.104). Catalysed by pyruvate dehydrogenase E1 component subunit alpha: pdhA (MTHMO_1745); pyruvate dehydrogenase E1 component subunit beta: acoB (MTHMO_1746); dihydrolipoyl dehydrogenase: MTHMO_1578, lpd, MTHMO_2227; pyruvate dehydrogenase E2 component (dihydrolipoyllysine-residue acetyltransferase): pdhC (MTHMO_1752).
- 2-Oxoglutarate => Succinyl-CoA. 2-Oxoglutarate + CoA + NAD+ <=> Succinyl-CoA + CO2 + NADH + H+ (R08549, EC 1.2.1.105). Catalysed by 2-oxoglutarate dehydrogenase E1 component: sucA; dihydrolipoyl dehydrogenase: MTHMO_1578, lpd, MTHMO_2227; 2-oxoglutarate dehydrogenase E2 component (dihydrolipoamide succinyltransferase): sucB.
- alpha-D-Glucose 6-phosphate <=> beta-D-Fructose 6-phosphate (R02740, EC 5.3.1.9). Catalysed by glucose-6-phosphate isomerase: pgi.
- Formate => CO2. Formate + NAD+ <=> H+ + CO2 + NADH (R00519, EC 1.17.1.9). Catalysed by formate dehydrogenase: fdh (MTHMO_0868); formate dehydrogenase major subunit: fdsA (MTHMO_1067); formate dehydrogenase iron-sulfur subunit: fdsB (MTHMO_1066); formate dehydrogenase subunit delta: fdsD (MTHMO_1068); formate dehydrogenase subunit gamma: fdsG (MTHMO_1065).

Modules complete in this genome
- Cysteine biosynthesis, serine => cysteine (M00021)
- Citrate cycle, first carbon oxidation, oxaloacetate => 2-oxoglutarate (M00010)
- Citrate cycle, second carbon oxidation, 2-oxoglutarate => oxaloacetate (M00011)
- Glycolysis, core module involving three-carbon compounds (M00002)
- Pentose phosphate pathway (Pentose phosphate cycle) (M00004)
- PRPP biosynthesis, ribose-5P => PRPP (M00005)
- Pentose phosphate pathway, oxidative phase, glucose-6P => ribulose-5P (M00006)
- Glycolysis (Embden-Meyerhof pathway), glucose => pyruvate (M00001)
- Pentose phosphate pathway, non-oxidative phase, fructose-6P => ribose-5P (M00007)
- Citrate cycle (TCA cycle, Krebs cycle) (M00009)
- Glycine cleavage system (M00621)
- Methane oxidation, methanotroph, methane => formaldehyde (M00174)
- CAM (Crassulacean acid metabolism), dark (M00168)
- Pyruvate oxidation, pyruvate => acetyl-CoA (M00307)
- Reductive pentose phosphate cycle (Calvin cycle) (M00165)
